Organism: Homo sapiens
Category: Metabolic

Summary:
A triglyceride (TG, triacylglycerol, TAG, or triacylglyceride) is an ester derived from glycerol and three fatty acids. Triglycerides are the main constituents of body fat in humans and other animals, as well as vegetable fat. They are also present in the blood to enable the bidirectional transference of adipose fat and blood glucose from the liver, and are a major component of human skin oils. (Wikipedia) De novo biosynthesis of triglycerides is also known as the phosphatidic acid pathway, and it is mainly associated with the liver and adipose tissue. All membrane-localized enzymes are coloured dark green in the image. First, dihydroxyacetone phosphate (or glycerone phosphate) from glycolysis is used by the cytosolic enzyme glycerol-3-phosphate dehydrogenase [NAD(+)] to synthesize sn-glycerol 3-phosphate. Second, the mitochondrial outer membrane enzyme glycerol-3-phosphate acyltransferase esterifies an acyl-group to the sn-1 position of sn-glycerol 3-phosphate to form 1-acyl-sn-glycerol 3-phosphate (lysophosphatidic acid or LPA). The next three steps are localized to the endoplasmic reticulum membrane. The enzyme 1-acyl-sn-glycerol-3-phosphate acyltransferase converts LPA into phosphatidic acid (1,2-diacyl-sn-glycerol 3-phosphate) by esterifying an acyl-group to the sn-2 position of the glycerol backbone. Next, magnesium-dependent phosphatidate phosphatase catalyzes the conversion of phosphatidic acid into diacylglycerol. Last, the enzyme diacylglycerol O-acyltransferase synthesizes triacylglycerol from diacylglycerol and a fatty acyl-CoA.

Reactions and transport:
1. NADH + Dihydroxyacetone phosphate + Hydrogen Ion => NAD + Glycerol 3-phosphate; enzyme: Glycerol-3-phosphate dehydrogenase [NAD(+)], cytoplasmic (GPD1)
2. Glycerol 3-phosphate + Adrenoyl-CoA => Coenzyme A + LPA(22:4(7Z,10Z,13Z,16Z)/0:0); enzyme: Glycerol-3-phosphate acyltransferase 1, mitochondrial (GPAM)
3. Nervonoyl-CoA + LPA(22:4(7Z,10Z,13Z,16Z)/0:0) => Coenzyme A + PA(22:4(7Z,10Z,13Z,16Z)/24:1(15Z)); enzyme: 1-acyl-sn-glycerol-3-phosphate acyltransferase alpha (AGPAT1)
4. PA(22:4(7Z,10Z,13Z,16Z)/24:1(15Z)) + Water => DG(22:4(7Z,10Z,13Z,16Z)/24:1(15Z)/0:0) + Phosphate; enzyme: Phosphatidate phosphatase LPIN1 (LPIN1)
5. alpha-Linolenoyl-CoA + DG(22:4(7Z,10Z,13Z,16Z)/24:1(15Z)/0:0) => TG(22:4(7Z,10Z,13Z,16Z)/24:1(15Z)/18:3(9Z,12Z,15Z)) + Coenzyme A; enzyme: Diacylglycerol O-acyltransferase 1 (DGAT1)

Linked pathways:
Glycolysis via Dihydroxyacetone phosphate

Proteins:
Glycerol-3-phosphate acyltransferase 1, mitochondrial (GPAM, Q9HCL2); Glycerol-3-phosphate dehydrogenase [NAD(+)], cytoplasmic (GPD1, P21695); 1-acyl-sn-glycerol-3-phosphate acyltransferase alpha (AGPAT1, Q99943); Diacylglycerol O-acyltransferase 1 (DGAT1, O75907); Phosphatidate phosphatase LPIN1 (LPIN1, Q14693)

Metabolites:
Adrenoyl-CoA; Coenzyme A; DG(22:4(7Z,10Z,13Z,16Z)/24:1(15Z)/0:0); Dihydroxyacetone phosphate; Glycerol 3-phosphate; Hydrogen Ion; LPA(22:4(7Z,10Z,13Z,16Z)/0:0); NAD; NADH; Nervonoyl-CoA; PA(22:4(7Z,10Z,13Z,16Z)/24:1(15Z)); Phosphate; TG(22:4(7Z,10Z,13Z,16Z)/24:1(15Z)/18:3(9Z,12Z,15Z)); Water; alpha-Linolenoyl-CoA

References:
PMID 18238778, PMID 21873652, PMID 16214399, PMID 8944226, PMID 24549054, PMID 7772607, PMID 14702039, PMID 17974005

Pathway: De Novo Triacylglycerol Biosynthesis TG(22:4(7Z,10Z,13Z,16Z)/24:1(15Z)/18:3(9Z,12Z,15Z)) (SMP0025333, PW026208)